Phenylobacterium-zucineum (paromita98/RECONSTRUCTION-OF-GENOME-SCALE-METABOLIC-MODEL): LWP-GS
Organism: Phenylobacterium zucineum
5 reactions and 2 genes.

reaction | equation | compartment | EC | gene rule | PMID
5,10-methylenetetrahydrofolate:NADP+ oxidoreductase | NADP + 5-10-Methylenetetrahydrofolate ⇌ NADPH + 5-10-Methenyltetrahydrofolate | cytosol | 1.5.1.5 | NC_011144_1_2278064_2277186 | -
5,10-Methenyltetrahydrofolate 5-hydrolase(decyclizing) | H2O + 5-10-Methenyltetrahydrofolate ⇌ H+ + 10-Formyltetrahydrofolate | cytosol | 3.5.4.9 | NC_011144_1_2278064_2277186 | -
formate dehydrogenase (ferredoxin) | CO2 + H+ + 2 Reducedferredoxin → Formate + 2 Oxidizedferredoxin | cytosol | 1.17.99.7 | NC_011144_1_1069117_1071741 | -
Formate:tetrahydrofolate ligase (ADP-forming) | ATP + Formate + Tetrahydrofolate → ADP + Phosphate + 10-Formyltetrahydrofolate | cytosol | 6.3.4.3 | - | -
formate dehydrogenase (hydrogenase) | H+ + Formate → CO2 + H2 | cytosol | 1.17.99.7 | NC_011144_1_1069117_1071741 | -